A KEGG organism pathway
Organism: Dickeya lacustris (Prokaryotes > Bacteria > Enterobacteria > Dickeya)
Derived from the reference map by orthology, which does not show that the pathway is active here.

## Reaction sequence 1
1) Pyruvate => (S)-2-Acetolactate. (S)-2-Acetolactate + CO2 <=> 2 Pyruvate (R00226, EC 2.2.1.6). Catalysed by acetolactate synthase I/II/III large subunit: alsS (O1Q98_08295), ilvG (O1Q98_12705), ilvB (O1Q98_14510), ilvI (O1Q98_14580); acetolactate synthase I/III small subunit: ilvN (O1Q98_14505), ilvN (O1Q98_14585); acetolactate synthase II small subunit: ilvM (O1Q98_12710).
2) (S)-2-Acetolactate <=> 3-Hydroxy-3-methyl-2-oxobutanoic acid (R05071, EC 1.1.1.86). Catalysed by ketol-acid reductoisomerase: ilvC (O1Q98_12765).
3) 3-Hydroxy-3-methyl-2-oxobutanoic acid => (R)-2,3-Dihydroxy-3-methylbutanoate. (R)-2,3-Dihydroxy-3-methylbutanoate + NADP+ <=> 3-Hydroxy-3-methyl-2-oxobutanoic acid + NADPH + H+ (R04440, EC 1.1.1.86). Catalysed by ketol-acid reductoisomerase: ilvC.
- Alternative to steps 2-3: (S)-2-Acetolactate => (R)-2,3-Dihydroxy-3-methylbutanoate. (R)-2,3-Dihydroxy-3-methylbutanoate + NADP+ <=> (S)-2-Acetolactate + NADPH + H+ (R04439, EC 1.1.1.86). Catalysed by ketol-acid reductoisomerase: ilvC.
4) (R)-2,3-Dihydroxy-3-methylbutanoate => 3-Methyl-2-oxobutanoic acid. (R)-2,3-Dihydroxy-3-methylbutanoate <=> 3-Methyl-2-oxobutanoic acid + H2O (R04441, EC 4.2.1.9). Catalysed by dihydroxy-acid dehydratase: ilvD (O1Q98_12720).
5) 3-Methyl-2-oxobutanoic acid <=> L-Valine. L-Valine + 2-Oxoglutarate <=> 3-Methyl-2-oxobutanoic acid + L-Glutamate (R01214, EC 2.6.1.42). Catalysed by branched-chain amino acid aminotransferase: ilvE (O1Q98_12715).
6) New starting compound: 2-Oxobutanoate => (S)-2-Aceto-2-hydroxybutanoate. Pyruvate + 2-Oxobutanoate <=> (S)-2-Aceto-2-hydroxybutanoate + CO2 (R08648, EC 2.2.1.6). Catalysed by acetolactate synthase I/II/III large subunit: alsS, ilvG, ilvB, ilvI; acetolactate synthase I/III small subunit: ilvN; acetolactate synthase II small subunit: ilvM.
7) (S)-2-Aceto-2-hydroxybutanoate <=> (R)-3-Hydroxy-3-methyl-2-oxopentanoate (R05069, EC 1.1.1.86). Catalysed by ketol-acid reductoisomerase: ilvC.
8) (R)-3-Hydroxy-3-methyl-2-oxopentanoate => (R)-2,3-Dihydroxy-3-methylpentanoate. (R)-2,3-Dihydroxy-3-methylpentanoate + NADP+ <=> (R)-3-Hydroxy-3-methyl-2-oxopentanoate + NADPH + H+ (R05068, EC 1.1.1.86). Catalysed by ketol-acid reductoisomerase: ilvC.
9) (R)-2,3-Dihydroxy-3-methylpentanoate => (S)-3-Methyl-2-oxopentanoic acid. (R)-2,3-Dihydroxy-3-methylpentanoate <=> (S)-3-Methyl-2-oxopentanoic acid + H2O (R05070, EC 4.2.1.9). Catalysed by dihydroxy-acid dehydratase: ilvD.
10) (S)-3-Methyl-2-oxopentanoic acid <=> L-Isoleucine. L-Isoleucine + 2-Oxoglutarate <=> (S)-3-Methyl-2-oxopentanoic acid + L-Glutamate (R02199, EC 2.6.1.42). Catalysed by branched-chain amino acid aminotransferase: ilvE.

## Reaction sequence 2
1) L-Aspartate => 4-Phospho-L-aspartate. ATP + L-Aspartate <=> ADP + 4-Phospho-L-aspartate (R00480, EC 2.7.2.4). Catalysed by aspartate kinase: lysC (O1Q98_13885); bifunctional aspartokinase / homoserine dehydrogenase 1: thrA (O1Q98_14300); bifunctional aspartokinase / homoserine dehydrogenase 2: O1Q98_12580.
2) 4-Phospho-L-aspartate => L-Aspartate 4-semialdehyde. L-Aspartate 4-semialdehyde + Orthophosphate + NADP+ <=> 4-Phospho-L-aspartate + NADPH + H+ (R02291, EC 1.2.1.11). Catalysed by aspartate-semialdehyde dehydrogenase: asd (O1Q98_13100).
3) L-Aspartate 4-semialdehyde => (2S,4S)-4-Hydroxy-2,3,4,5-tetrahydrodipicolinate. L-Aspartate 4-semialdehyde + Pyruvate <=> (2S,4S)-4-Hydroxy-2,3,4,5-tetrahydrodipicolinate + H2O (R10147, EC 4.3.3.7). Catalysed by 4-hydroxy-tetrahydrodipicolinate synthase: O1Q98_07875, O1Q98_14815, dapA (O1Q98_17595).
4) (2S,4S)-4-Hydroxy-2,3,4,5-tetrahydrodipicolinate => 2,3,4,5-Tetrahydrodipicolinate. 2,3,4,5-Tetrahydrodipicolinate + NAD+ + H2O <=> (2S,4S)-4-Hydroxy-2,3,4,5-tetrahydrodipicolinate + NADH + H+ (R04198, EC 1.17.1.8). Catalysed by 4-hydroxy-tetrahydrodipicolinate reductase: dapB (O1Q98_14405). Alternatively: 2,3,4,5-Tetrahydrodipicolinate + NADP+ + H2O <=> (2S,4S)-4-Hydroxy-2,3,4,5-tetrahydrodipicolinate + NADPH + H+ (R04199, EC 1.17.1.8). Catalysed by 4-hydroxy-tetrahydrodipicolinate reductase: dapB.
5) 2,3,4,5-Tetrahydrodipicolinate => N-Succinyl-2-L-amino-6-oxoheptanedioate. Succinyl-CoA + 2,3,4,5-Tetrahydrodipicolinate + H2O <=> CoA + N-Succinyl-2-L-amino-6-oxoheptanedioate (R04365, EC 2.3.1.117). Catalysed by 2,3,4,5-tetrahydropyridine-2,6-dicarboxylate N-succinyltransferase: dapD (O1Q98_16740).
6) N-Succinyl-2-L-amino-6-oxoheptanedioate => N-Succinyl-LL-2,6-diaminoheptanedioate. N-Succinyl-LL-2,6-diaminoheptanedioate + 2-Oxoglutarate <=> N-Succinyl-2-L-amino-6-oxoheptanedioate + L-Glutamate (R04475, EC 2.6.1.17). Catalysed by acetylornithine/N-succinyldiaminopimelate aminotransferase: O1Q98_13405.
7) N-Succinyl-LL-2,6-diaminoheptanedioate => LL-2,6-Diaminoheptanedioate. N-Succinyl-LL-2,6-diaminoheptanedioate + H2O <=> Succinate + LL-2,6-Diaminoheptanedioate (R02734, EC 3.5.1.18). Catalysed by succinyl-diaminopimelate desuccinylase: dapE (O1Q98_17635).
8) LL-2,6-Diaminoheptanedioate <=> meso-2,6-Diaminoheptanedioate (R02735, EC 5.1.1.7). Catalysed by diaminopimelate epimerase: dapF (O1Q98_02475), dapF (O1Q98_12960).
9) meso-2,6-Diaminoheptanedioate => L-Lysine. meso-2,6-Diaminoheptanedioate <=> L-Lysine + CO2 (R00451, EC 4.1.1.20). Catalysed by diaminopimelate decarboxylase: O1Q98_12450, lysA (O1Q98_15170).

## Reaction sequence 3 (genes listed for only part of it)
1) L-Aspartate => 4-Phospho-L-aspartate. Reaction R00480 (lysC, thrA, O1Q98_12580), as in step 1 of reaction sequence 2.
2) 4-Phospho-L-aspartate => L-Aspartate 4-semialdehyde. Reaction R02291 (asd), as in step 2 of reaction sequence 2.
3) L-Aspartate 4-semialdehyde => L-Homoserine. L-Homoserine + NAD+ <=> L-Aspartate 4-semialdehyde + NADH + H+ (R01773, EC 1.1.1.3). Catalysed by bifunctional aspartokinase / homoserine dehydrogenase 1: thrA; bifunctional aspartokinase / homoserine dehydrogenase 2: O1Q98_12580. Alternatively: L-Homoserine + NADP+ <=> L-Aspartate 4-semialdehyde + NADPH + H+ (R01775, EC 1.1.1.3). Catalysed by bifunctional aspartokinase / homoserine dehydrogenase 1: thrA; bifunctional aspartokinase / homoserine dehydrogenase 2: O1Q98_12580.
4) L-Homoserine => O-Succinyl-L-homoserine. Succinyl-CoA + L-Homoserine <=> CoA + O-Succinyl-L-homoserine (R01777, EC 2.3.1.46). Catalysed by homoserine O-succinyltransferase/O-acetyltransferase: metA (O1Q98_13840).
5) O-Succinyl-L-homoserine => L-Cystathionine. O-Succinyl-L-homoserine + L-Cysteine <=> L-Cystathionine + Succinate (R03260, EC 2.5.1.48). Catalysed by cystathionine gamma-synthase: metB (O1Q98_12575).
6) From the product of step 3: L-Homoserine => O-Phospho-L-homoserine. ATP + L-Homoserine <=> ADP + O-Phospho-L-homoserine (R01771, EC 2.7.1.39). Catalysed by homoserine kinase: thrB (O1Q98_14305).
7) O-Phospho-L-homoserine => L-Cystathionine. Reaction R13363. No gene is listed for this step.
8) L-Cystathionine => L-Homocysteine. L-Cystathionine + H2O <=> L-Homocysteine + Ammonia + Pyruvate (R01286, EC 4.4.1.13). Catalysed by cysteine-S-conjugate beta-lyase: metC (O1Q98_09620).
9) L-Homocysteine => L-Methionine. 5-Methyltetrahydropteroyltri-L-glutamate + L-Homocysteine <=> Tetrahydropteroyltri-L-glutamate + L-Methionine (R04405, EC 2.1.1.14). Catalysed by 5-methyltetrahydropteroyltriglutamate--homocysteine methyltransferase: O1Q98_03240, metE (O1Q98_10525).

## Reaction sequence 4
1) 5-Phospho-alpha-D-ribose 1-diphosphate => 1-(5-Phospho-D-ribosyl)-ATP. 1-(5-Phospho-D-ribosyl)-ATP + Diphosphate <=> ATP + 5-Phospho-alpha-D-ribose 1-diphosphate (R01071, EC 2.4.2.17). Catalysed by ATP phosphoribosyltransferase: hisG (O1Q98_00840).
2) 1-(5-Phospho-D-ribosyl)-ATP => Phosphoribosyl-AMP. 1-(5-Phospho-D-ribosyl)-ATP + H2O <=> Phosphoribosyl-AMP + Diphosphate (R04035, EC 3.6.1.31). Catalysed by phosphoribosyl-AMP cyclohydrolase / phosphoribosyl-ATP pyrophosphohydrolase: hisIE (O1Q98_00805).
3) Phosphoribosyl-AMP => 5-(5-Phospho-D-ribosylaminoformimino)-1-(5-phosphoribosyl)-imidazole-4-carboxamide. Phosphoribosyl-AMP + H2O <=> 5-(5-Phospho-D-ribosylaminoformimino)-1-(5-phosphoribosyl)-imidazole-4-carboxamide (R04037, EC 3.5.4.19). Catalysed by phosphoribosyl-AMP cyclohydrolase / phosphoribosyl-ATP pyrophosphohydrolase: hisIE.
4) 5-(5-Phospho-D-ribosylaminoformimino)-1-(5-phosphoribosyl)-imidazole-4-carboxamide <=> N-(5'-Phospho-D-1'-ribulosylformimino)-5-amino-1-(5''-phospho-D-ribosyl)-4-imidazolecarboxamide (R04640, EC 5.3.1.16). Catalysed by phosphoribosylformimino-5-aminoimidazole carboxamide ribotide isomerase: hisA (O1Q98_00815).
5) N-(5'-Phospho-D-1'-ribulosylformimino)-5-amino-1-(5''-phospho-D-ribosyl)-4-imidazolecarboxamide => D-erythro-1-(Imidazol-4-yl)glycerol 3-phosphate. N-(5'-Phospho-D-1'-ribulosylformimino)-5-amino-1-(5''-phospho-D-ribosyl)-4-imidazolecarboxamide + L-Glutamine <=> D-erythro-1-(Imidazol-4-yl)glycerol 3-phosphate + 1-(5'-Phosphoribosyl)-5-amino-4-imidazolecarboxamide + L-Glutamate (R04558, EC 4.3.2.10). Catalysed by imidazole glycerol-phosphate synthase subunit HisF: hisF (O1Q98_00810); imidazole glycerol-phosphate synthase subunit HisH: hisH (O1Q98_00820).
6) D-erythro-1-(Imidazol-4-yl)glycerol 3-phosphate => 3-(Imidazol-4-yl)-2-oxopropyl phosphate. D-erythro-1-(Imidazol-4-yl)glycerol 3-phosphate <=> 3-(Imidazol-4-yl)-2-oxopropyl phosphate + H2O (R03457, EC 4.2.1.19). Catalysed by imidazoleglycerol-phosphate dehydratase / histidinol-phosphatase: hisB (O1Q98_00825).
7) 3-(Imidazol-4-yl)-2-oxopropyl phosphate => L-Histidinol phosphate. L-Histidinol phosphate + 2-Oxoglutarate <=> 3-(Imidazol-4-yl)-2-oxopropyl phosphate + L-Glutamate (R03243, EC 2.6.1.9). Catalysed by histidinol-phosphate aminotransferase: hisC (O1Q98_00830), O1Q98_15435.
8) L-Histidinol phosphate => L-Histidinol. L-Histidinol phosphate + H2O <=> L-Histidinol + Orthophosphate (R03013, EC 3.1.3.15). Catalysed by imidazoleglycerol-phosphate dehydratase / histidinol-phosphatase: hisB; histidinol-phosphatase: hisN (O1Q98_02820); histidinol-phosphatase: O1Q98_16940.
9) L-Histidinol => L-Histidinal. L-Histidinol + NAD+ <=> L-Histidinal + NADH + H+ (R03012, EC 1.1.1.23). Catalysed by histidinol dehydrogenase: hisD (O1Q98_00835).
10) L-Histidinal => L-Histidine. L-Histidinal + H2O + NAD+ <=> L-Histidine + NADH + H+ (R01163, EC 1.1.1.23). Catalysed by histidinol dehydrogenase: hisD.

## Reaction sequence 5
1) Phosphoenolpyruvate + D-Erythrose 4-phosphate => 2-Dehydro-3-deoxy-D-arabino-heptonate 7-phosphate. Phosphoenolpyruvate + D-Erythrose 4-phosphate + H2O <=> 2-Dehydro-3-deoxy-D-arabino-heptonate 7-phosphate + Orthophosphate (R01826, EC 2.5.1.54). Catalysed by 3-deoxy-7-phosphoheptulonate synthase: O1Q98_04020, O1Q98_07100, aroG (O1Q98_18120).
2) 2-Dehydro-3-deoxy-D-arabino-heptonate 7-phosphate => 3-Dehydroquinate. 2-Dehydro-3-deoxy-D-arabino-heptonate 7-phosphate <=> 3-Dehydroquinate + Orthophosphate (R03083, EC 4.2.3.4). Catalysed by 3-dehydroquinate synthase: aroB (O1Q98_13300).
3) 3-Dehydroquinate => 3-Dehydroshikimate. 3-Dehydroquinate <=> 3-Dehydroshikimate + H2O (R03084, EC 4.2.1.10). Catalysed by 3-dehydroquinate dehydratase II: aroQ (O1Q98_10040).
4) 3-Dehydroshikimate => Shikimate. Shikimate + NADP+ <=> 3-Dehydroshikimate + NADPH + H+ (R02413, EC 1.1.1.25). Catalysed by shikimate dehydrogenase: aroE (O1Q98_13800).
5) Shikimate => Shikimate 3-phosphate. ATP + Shikimate <=> ADP + Shikimate 3-phosphate (R02412, EC 2.7.1.71). Catalysed by shikimate kinase: aroK (O1Q98_13295), aroL (O1Q98_16955).
6) Shikimate 3-phosphate => 5-O-(1-Carboxyvinyl)-3-phosphoshikimate. Phosphoenolpyruvate + Shikimate 3-phosphate <=> Orthophosphate + 5-O-(1-Carboxyvinyl)-3-phosphoshikimate (R03460, EC 2.5.1.19). Catalysed by 3-phosphoshikimate 1-carboxyvinyltransferase: aroA (O1Q98_00780).
7) 5-O-(1-Carboxyvinyl)-3-phosphoshikimate => Chorismate. 5-O-(1-Carboxyvinyl)-3-phosphoshikimate <=> Chorismate + Orthophosphate (R01714, EC 4.2.3.5). Catalysed by chorismate synthase: aroC (O1Q98_05505).

## Reaction sequence 6
1) L-Glutamate => N-Acetyl-L-glutamate. Acetyl-CoA + L-Glutamate <=> CoA + N-Acetyl-L-glutamate (R00259, EC 2.3.1.1). Catalysed by amino-acid N-acetyltransferase: argA (O1Q98_16635).
2) N-Acetyl-L-glutamate => N-Acetyl-L-glutamate 5-phosphate. ATP + N-Acetyl-L-glutamate <=> ADP + N-Acetyl-L-glutamate 5-phosphate (R02649, EC 2.7.2.8). Catalysed by acetylglutamate kinase: argB (O1Q98_10490).
3) N-Acetyl-L-glutamate 5-phosphate => N-Acetyl-L-glutamate 5-semialdehyde. N-Acetyl-L-glutamate 5-semialdehyde + Orthophosphate + NADP+ <=> N-Acetyl-L-glutamate 5-phosphate + NADPH + H+ (R03443, EC 1.2.1.38). Catalysed by N-acetyl-gamma-glutamyl-phosphate reductase: argC (O1Q98_10495).
4) N-Acetyl-L-glutamate 5-semialdehyde => N-Acetylornithine. N-Acetylornithine + 2-Oxoglutarate <=> N-Acetyl-L-glutamate 5-semialdehyde + L-Glutamate (R02283, EC 2.6.1.11). Catalysed by acetylornithine/N-succinyldiaminopimelate aminotransferase: O1Q98_13405.
5) N-Acetylornithine => L-Ornithine. N-Acetylornithine + H2O <=> Acetate + L-Ornithine (R00669, EC 3.5.1.16). Catalysed by acetylornithine deacetylase: argE (O1Q98_10500).

## Reaction sequence 7
1) D-Fructose 6-phosphate + D-Glyceraldehyde 3-phosphate <=> D-Erythrose 4-phosphate + D-Xylulose 5-phosphate (R01067, EC 2.2.1.1). Catalysed by transketolase: tkt (O1Q98_14200).
2) D-Erythrose 4-phosphate + D-Fructose 6-phosphate <=> Sedoheptulose 7-phosphate + D-Glyceraldehyde 3-phosphate. Sedoheptulose 7-phosphate + D-Glyceraldehyde 3-phosphate <=> D-Erythrose 4-phosphate + D-Fructose 6-phosphate (R08575, EC 2.2.1.2). Catalysed by transaldolase: tal (O1Q98_14325).
3) Sedoheptulose 7-phosphate + D-Glyceraldehyde 3-phosphate <=> D-Ribose 5-phosphate + D-Xylulose 5-phosphate (R01641, EC 2.2.1.1). Catalysed by transketolase: tkt.
4) D-Xylulose 5-phosphate <=> D-Ribulose 5-phosphate. D-Ribulose 5-phosphate <=> D-Xylulose 5-phosphate (R01529, EC 5.1.3.1). Catalysed by ribulose-phosphate 3-epimerase: rpe (O1Q98_13315).
5) D-Ribulose 5-phosphate <=> D-Ribose 5-phosphate. D-Ribose 5-phosphate <=> D-Ribulose 5-phosphate (R01056, EC 5.3.1.6). Catalysed by ribose 5-phosphate isomerase A: rpiA (O1Q98_14240).

## Reaction sequence 8
1) 3-Phospho-D-glycerate <=> 3-Phosphonooxypyruvate. 3-Phospho-D-glycerate + NAD+ <=> 3-Phosphonooxypyruvate + NADH + H+ (R01513, EC 1.1.1.95). Catalysed by D-3-phosphoglycerate dehydrogenase / 2-oxoglutarate reductase: serA (O1Q98_14245), O1Q98_16660.
2) 3-Phosphonooxypyruvate <=> O-Phospho-L-serine. O-Phospho-L-serine + 2-Oxoglutarate <=> 3-Phosphonooxypyruvate + L-Glutamate (R04173, EC 2.6.1.52). Catalysed by phosphoserine aminotransferase: serC (O1Q98_00775).
3) O-Phospho-L-serine => L-Serine. O-Phospho-L-serine + H2O <=> L-Serine + Orthophosphate (R00582, EC 3.1.3.3). Catalysed by phosphoserine phosphatase: serB (O1Q98_09070).

## Reaction sequence 9
1) Chorismate <=> Prephenate (R01715, EC 5.4.99.5). Catalysed by chorismate mutase: O1Q98_09190; chorismate mutase / prephenate dehydratase: pheA (O1Q98_07090); chorismate mutase / prephenate dehydrogenase: tyrA (O1Q98_07095).
2) Prephenate => Phenylpyruvate. Prephenate <=> Phenylpyruvate + H2O + CO2 (R01373, EC 4.2.1.51, 4.2.1.91). Catalysed by cyclohexadienyl dehydratase: O1Q98_15090; chorismate mutase / prephenate dehydratase: pheA.
3) Phenylpyruvate => L-Phenylalanine. L-Phenylalanine + 2-Oxoglutarate <=> Phenylpyruvate + L-Glutamate (R00694, EC 2.6.1.1, 2.6.1.57, 2.6.1.9). Catalysed by aspartate aminotransferase: O1Q98_04130; histidinol-phosphate aminotransferase: hisC, O1Q98_15435; aromatic-amino-acid transaminase: O1Q98_15080.

## Reaction sequence 10
1) Chorismate => Prephenate. Reaction R01715 (O1Q98_09190, pheA, tyrA), as in step 1 of reaction sequence 9.
2) Prephenate => 3-(4-Hydroxyphenyl)pyruvate. Prephenate + NAD+ <=> 3-(4-Hydroxyphenyl)pyruvate + CO2 + NADH + H+ (R01728, EC 1.3.1.12). Catalysed by chorismate mutase / prephenate dehydrogenase: tyrA.
3) 3-(4-Hydroxyphenyl)pyruvate => L-Tyrosine. L-Tyrosine + 2-Oxoglutarate <=> 3-(4-Hydroxyphenyl)pyruvate + L-Glutamate (R00734, EC 2.6.1.1, 2.6.1.57, 2.6.1.9). Catalysed by aspartate aminotransferase: O1Q98_04130; histidinol-phosphate aminotransferase: hisC, O1Q98_15435; aromatic-amino-acid transaminase: O1Q98_15080.

## Reaction sequence 11
1) Oxaloacetate + Acetyl-CoA => Citrate. Citrate + CoA <=> Acetyl-CoA + H2O + Oxaloacetate (R00351, EC 2.3.3.1). Catalysed by citrate synthase: O1Q98_17990.
2) Citrate => Isocitrate. Citrate <=> cis-Aconitate + H2O (R01325, EC 4.2.1.3). Catalysed by aconitate hydratase 2 / 2-methylisocitrate dehydratase: acnB (O1Q98_14780), O1Q98_19185. Then: Isocitrate <=> cis-Aconitate + H2O (R01900, EC 4.2.1.3). Catalysed by aconitate hydratase 2 / 2-methylisocitrate dehydratase: acnB, O1Q98_19185. Alternatively: Citrate <=> Isocitrate (R01324, EC 4.2.1.3). Catalysed by aconitate hydratase 2 / 2-methylisocitrate dehydratase: acnB, O1Q98_19185.
3) Isocitrate => 2-Oxoglutarate. Isocitrate + NADP+ <=> Oxalosuccinate + NADPH + H+ (R01899, EC 1.1.1.42). Catalysed by isocitrate dehydrogenase: icd (O1Q98_03105). Then: Oxalosuccinate <=> 2-Oxoglutarate + CO2 (R00268, EC 1.1.1.42). Catalysed by isocitrate dehydrogenase: icd. Alternatively: Isocitrate + NADP+ <=> 2-Oxoglutarate + CO2 + NADPH + H+ (R00267, EC 1.1.1.42). Catalysed by isocitrate dehydrogenase: icd.

## Reaction sequence 12
1) L-Glutamate => L-Glutamyl 5-phosphate. ATP + L-Glutamate <=> ADP + L-Glutamyl 5-phosphate (R00239, EC 2.7.2.11). Catalysed by glutamate 5-kinase: proB (O1Q98_16040).
2) L-Glutamyl 5-phosphate => L-Glutamate 5-semialdehyde. L-Glutamate 5-semialdehyde + Orthophosphate + NADP+ <=> L-Glutamyl 5-phosphate + NADPH + H+ (R03313, EC 1.2.1.41). Catalysed by glutamate-5-semialdehyde dehydrogenase: proA (O1Q98_16045).
3) L-Glutamate 5-semialdehyde => (S)-1-Pyrroline-5-carboxylate. L-Glutamate 5-semialdehyde <=> (S)-1-Pyrroline-5-carboxylate + H2O (R03314). Non-enzymatic.
4) (S)-1-Pyrroline-5-carboxylate => L-Proline. L-Proline + NADP+ <=> (S)-1-Pyrroline-5-carboxylate + NADPH + H+ (R01251, EC 1.5.1.2). Catalysed by pyrroline-5-carboxylate reductase: proC (O1Q98_15270).

## Reaction sequence 13
1) Carbamoyl phosphate + L-Ornithine => L-Citrulline. Carbamoyl phosphate + L-Ornithine <=> Orthophosphate + L-Citrulline (R01398, EC 2.1.3.3). Catalysed by ornithine carbamoyltransferase: argF (O1Q98_09410).
2) L-Citrulline + L-Aspartate => N-(L-Arginino)succinate. ATP + L-Citrulline + L-Aspartate <=> AMP + Diphosphate + N-(L-Arginino)succinate (R01954, EC 6.3.4.5). Catalysed by argininosuccinate synthase: argG (O1Q98_12310).
3) N-(L-Arginino)succinate => L-Arginine + Fumarate. N-(L-Arginino)succinate <=> Fumarate + L-Arginine (R01086, EC 4.3.2.1). Catalysed by argininosuccinate lyase: argH (O1Q98_10485).

## Reaction sequence 14 (genes listed for only part of it)
1) Chorismate => Anthranilate. Chorismate + Ammonia <=> Anthranilate + Pyruvate + H2O (R00985, EC 4.1.3.27). Catalysed by anthranilate synthase component I: O1Q98_01990. Alternatively: Chorismate + L-Glutamine <=> Anthranilate + Pyruvate + L-Glutamate (R00986, EC 4.1.3.27). Catalysed by anthranilate synthase component I: O1Q98_01990.
2) Anthranilate => N-(5-Phospho-D-ribosyl)anthranilate. Reaction R01073. No gene is listed for this step.
3) N-(5-Phospho-D-ribosyl)anthranilate <=> 1-(2-Carboxyphenylamino)-1-deoxy-D-ribulose 5-phosphate (R03509, EC 5.3.1.24). Catalysed by indole-3-glycerol phosphate synthase / phosphoribosylanthranilate isomerase: trpCF (O1Q98_02000).
4) 1-(2-Carboxyphenylamino)-1-deoxy-D-ribulose 5-phosphate => Indoleglycerol phosphate. 1-(2-Carboxyphenylamino)-1-deoxy-D-ribulose 5-phosphate <=> Indoleglycerol phosphate + CO2 + H2O (R03508, EC 4.1.1.48). Catalysed by indole-3-glycerol phosphate synthase / phosphoribosylanthranilate isomerase: trpCF.
5) Indoleglycerol phosphate => L-Tryptophan. L-Serine + Indoleglycerol phosphate <=> L-Tryptophan + D-Glyceraldehyde 3-phosphate + H2O (R02722, EC 4.2.1.20). Catalysed by tryptophan synthase alpha chain: trpA (O1Q98_02010); tryptophan synthase beta chain: trpB (O1Q98_02005).

## Reaction sequence 15 (genes listed for only part of it)
1) Glycerone phosphate <=> D-Glyceraldehyde 3-phosphate. Reaction R01015. No gene is listed for this step.
2) D-Glyceraldehyde 3-phosphate <=> 3-Phospho-D-glyceroyl phosphate. D-Glyceraldehyde 3-phosphate + Orthophosphate + NAD+ <=> 3-Phospho-D-glyceroyl phosphate + NADH + H+ (R01061, EC 1.2.1.12). Catalysed by glyceraldehyde 3-phosphate dehydrogenase (phosphorylating): gapA (O1Q98_02205).
3) 3-Phospho-D-glyceroyl phosphate <=> 3-Phospho-D-glycerate. ATP + 3-Phospho-D-glycerate <=> ADP + 3-Phospho-D-glyceroyl phosphate (R01512, EC 2.7.2.3). Catalysed by phosphoglycerate kinase: pgk (O1Q98_14210).
4) 3-Phospho-D-glycerate <=> 2-Phospho-D-glycerate. 2-Phospho-D-glycerate <=> 3-Phospho-D-glycerate (R01518, EC 5.4.2.11). Catalysed by 2,3-bisphosphoglycerate-dependent phosphoglycerate mutase: gpmA (O1Q98_18125); 2,3-bisphosphoglycerate-dependent phosphoglycerate mutase: gpmB (O1Q98_14275).
5) 2-Phospho-D-glycerate <=> Phosphoenolpyruvate. 2-Phospho-D-glycerate <=> Phosphoenolpyruvate + H2O (R00658, EC 4.2.1.11). Catalysed by enolase 1/2/3: eno (O1Q98_15600).
6) Phosphoenolpyruvate => Pyruvate. ATP + Pyruvate <=> ADP + Phosphoenolpyruvate (R00200, EC 2.7.1.40). Catalysed by pyruvate kinase: pyk (O1Q98_02305), pykF (O1Q98_03970).

## Reaction sequence 16 (genes listed for only part of it)
1) Pyruvate => (R)-2-Methylmalate. Reaction R07399. No gene is listed for this step.
2) (R)-2-Methylmalate => 2-Methylmaleate. (R)-2-Methylmalate <=> 2-Methylmaleate + H2O (R03896, EC 4.2.1.35). Catalysed by 3-isopropylmalate/(R)-2-methylmalate dehydratase large subunit: leuC (O1Q98_14560); 3-isopropylmalate/(R)-2-methylmalate dehydratase small subunit: leuD (O1Q98_14555).
3) 2-Methylmaleate => D-erythro-3-Methylmalate. 2-Methylmaleate + H2O <=> D-erythro-3-Methylmalate (R03898, EC 4.2.1.35). Catalysed by 3-isopropylmalate/(R)-2-methylmalate dehydratase large subunit: leuC; 3-isopropylmalate/(R)-2-methylmalate dehydratase small subunit: leuD.
4) D-erythro-3-Methylmalate => 2-Oxobutanoate. 2-Oxobutanoate + CO2 + NADH + H+ <=> D-erythro-3-Methylmalate + NAD+ (R00994, EC 1.1.1.85). Catalysed by 3-isopropylmalate dehydrogenase: leuB (O1Q98_14565).

## Reaction sequence 17 (genes listed for only part of it)
1) L-Methionine => S-Adenosyl-L-methionine. Orthophosphate + Diphosphate + S-Adenosyl-L-methionine <=> ATP + L-Methionine + H2O (R00177, EC 2.5.1.6). Catalysed by S-adenosylmethionine synthetase: metK (O1Q98_14180).
2) S-Adenosyl-L-methionine => S-Adenosyl-L-homocysteine. Reaction R10404. No gene is listed for this step.
3) S-Adenosyl-L-homocysteine => S-Ribosyl-L-homocysteine. S-Adenosyl-L-homocysteine + H2O <=> S-Ribosyl-L-homocysteine + Adenine (R00194, EC 3.2.2.9). Catalysed by adenosylhomocysteine nucleosidase: mtnN (O1Q98_06840).
4) S-Ribosyl-L-homocysteine => L-Homocysteine. S-Ribosyl-L-homocysteine <=> (S)-4,5-Dihydroxypentane-2,3-dione + L-Homocysteine (R01291, EC 4.4.1.21). Catalysed by S-ribosylhomocysteine lyase: luxS (O1Q98_07145).
5) L-Homocysteine => L-Cystathionine. Reaction R10305. No gene is listed for this step.
6) L-Cystathionine => L-Cysteine. Reaction R01001. No gene is listed for this step.

## Further reactions
- N-Acetyl-L-citrulline => L-Citrulline. N-Acetyl-L-citrulline + H2O <=> Acetate + L-Citrulline (R09107, EC 3.5.1.16). Catalysed by acetylornithine deacetylase: argE.
- L-Threonine => 2-Oxobutanoate. L-Threonine <=> 2-Oxobutanoate + Ammonia (R00996, EC 4.3.1.19). Catalysed by threonine dehydratase: ilvA (O1Q98_12725).
- O-Phospho-L-homoserine => L-Threonine. O-Phospho-L-homoserine + H2O <=> L-Threonine + Orthophosphate (R01466, EC 4.2.3.1). Catalysed by threonine synthase: thrC (O1Q98_14310).
- D-Fructose 6-phosphate <=> D-Fructose 1,6-bisphosphate. ATP + D-Fructose 6-phosphate <=> ADP + D-Fructose 1,6-bisphosphate (R00756, EC 2.7.1.11). Catalysed by 6-phosphofructokinase 1: pfkA (O1Q98_10865).
- Prephenate => L-Arogenate. Oxaloacetate + L-Arogenate <=> L-Aspartate + Prephenate (R01731, EC 2.6.1.57). Catalysed by aromatic-amino-acid transaminase: O1Q98_15080.
- L-Arogenate => L-Phenylalanine. L-Arogenate <=> L-Phenylalanine + H2O + CO2 (R00691, EC 4.2.1.51, 4.2.1.91). Catalysed by cyclohexadienyl dehydratase: O1Q98_15090; chorismate mutase / prephenate dehydratase: pheA.
- L-Serine => O-Acetyl-L-serine. L-Serine + Acetyl-CoA <=> O-Acetyl-L-serine + CoA (R00586, EC 2.3.1.30). Catalysed by serine O-acetyltransferase: cysE (O1Q98_10540).
- 3-Methyl-2-oxobutanoic acid => alpha-Isopropylmalate. alpha-Isopropylmalate + CoA <=> Acetyl-CoA + 3-Methyl-2-oxobutanoic acid + H2O (R01213, EC 2.3.3.13). Catalysed by 2-isopropylmalate synthase: leuA (O1Q98_14570).
- alpha-Isopropylmalate => (2R,3S)-3-Isopropylmalate. (2R,3S)-3-Isopropylmalate <=> alpha-Isopropylmalate (R10170, EC 4.2.1.33). Catalysed by 3-isopropylmalate/(R)-2-methylmalate dehydratase large subunit: leuC; 3-isopropylmalate/(R)-2-methylmalate dehydratase small subunit: leuD.
- (2R,3S)-3-Isopropylmalate => 4-Methyl-2-oxopentanoate. (2R,3S)-3-Isopropylmalate + NAD+ <=> 4-Methyl-2-oxopentanoate + CO2 + NADH + H+ (R10052, EC 1.1.1.85). Catalysed by 3-isopropylmalate dehydrogenase: leuB.
- L-Aspartate <=> Oxaloacetate. L-Aspartate + 2-Oxoglutarate <=> Oxaloacetate + L-Glutamate (R00355, EC 2.6.1.1). Catalysed by aspartate aminotransferase: O1Q98_04130.
- L-Aspartate => L-Asparagine. ATP + L-Aspartate + L-Glutamine + H2O <=> AMP + Diphosphate + L-Asparagine + L-Glutamate (R00578, EC 6.3.5.4). Catalysed by asparagine synthase (glutamine-hydrolysing): asnB (O1Q98_07845), asnB (O1Q98_17850).
- L-Glutamate => L-Glutamine. ATP + L-Glutamate + Ammonia <=> ADP + Orthophosphate + L-Glutamine (R00253, EC 6.3.1.2). Catalysed by glutamine synthetase: glnA (O1Q98_11460).
- L-Glutamine => L-Glutamate. 2 L-Glutamate + NADP+ <=> L-Glutamine + 2-Oxoglutarate + NADPH + H+ (R00114, EC 1.4.1.13). Catalysed by glutamate synthase (NADPH) large chain: gltB (O1Q98_09765); glutamate synthase (NADPH) small chain: O1Q98_09770.
- Glycine <=> L-Serine. 5,10-Methylenetetrahydrofolate + Glycine + H2O <=> Tetrahydrofolate + L-Serine (R00945, EC 2.1.2.1). Catalysed by glycine hydroxymethyltransferase: O1Q98_06575.
- L-Serine => Pyruvate. L-Serine <=> Pyruvate + Ammonia (R00220, EC 4.3.1.17, 4.3.1.19). Catalysed by L-serine dehydratase: O1Q98_02905, O1Q98_06255; threonine dehydratase: ilvA.
- (S)-1-Pyrroline-5-carboxylate => L-Proline. L-Proline + NAD+ <=> (S)-1-Pyrroline-5-carboxylate + NADH + H+ (R01248, EC 1.5.1.2). Catalysed by pyrroline-5-carboxylate reductase: proC.
- O-Acetyl-L-serine => S-Sulfo-L-cysteine. O-Acetyl-L-serine + Thiosulfate <=> S-Sulfo-L-cysteine + Acetate (R03132, EC 2.5.1.144). Catalysed by S-sulfo-L-cysteine synthase (O-acetyl-L-serine-dependent): cysM (O1Q98_07585).
- L-Histidinol => L-Histidine. L-Histidinol + 2 NAD+ + H2O <=> L-Histidine + 2 NADH + 2 H+ (R01158, EC 1.1.1.23). Catalysed by histidinol dehydrogenase: hisD.
- L-Leucine <=> 4-Methyl-2-oxopentanoate. L-Leucine + 2-Oxoglutarate <=> 4-Methyl-2-oxopentanoate + L-Glutamate (R01090, EC 2.6.1.42). Catalysed by branched-chain amino acid aminotransferase: ilvE.

Name of this pathway: Biosynthesis of amino acids - Dickeya lacustris
KEGG pathway dlc01230
Class: Pathway map

## Modules complete in this genome
- Valine/isoleucine biosynthesis, pyruvate => valine / 2-oxobutanoate => isoleucine (M00019)
- Serine biosynthesis, glycerate-3P => serine (M00020)
- Cysteine biosynthesis, serine => cysteine (M00021)
- Shikimate pathway, phosphoenolpyruvate + erythrose-4P => chorismate (M00022)
- Phenylalanine biosynthesis, chorismate => phenylpyruvate => phenylalanine (M00024)
- Tyrosine biosynthesis, chorismate => HPP => tyrosine (M00025)
- Histidine biosynthesis, PRPP => histidine (M00026)
- Ornithine biosynthesis, glutamate => ornithine (M00028)
- Citrate cycle, first carbon oxidation, oxaloacetate => 2-oxoglutarate (M00010)
- Pentose phosphate pathway, non-oxidative phase, fructose-6P => ribose-5P (M00007)
- Proline biosynthesis, glutamate => proline (M00015)
- Lysine biosynthesis, succinyl-DAP pathway, aspartate => lysine (M00016)
- Methionine biosynthesis, aspartate => homoserine => methionine (M00017)
- Threonine biosynthesis, aspartate => homoserine => threonine (M00018)
- Isoleucine biosynthesis, threonine => 2-oxobutanoate => isoleucine (M00570)
- Leucine biosynthesis, 2-oxoisovalerate => 2-oxoisocaproate (M00432)
- Arginine biosynthesis, ornithine => arginine (M00844)
